Biosynthesis of secondary metabolites - Planococcus sp. Y42 (part 2 of 2)
KEGG pathway pmar01110
Organism: Planococcus sp. Y42 (Prokaryotes > Bacteria > Bacilli > Planococcus)
Genes are placed on KEGG's reference pathway by orthology. The organism may not use every step.

## Further reactions
- Acyl-carrier protein + Malonyl-CoA <=> Malonyl-[acyl-carrier protein]. Malonyl-CoA + Acyl-carrier protein <=> CoA + Malonyl-[acyl-carrier protein] (R01626, EC 2.3.1.39). Catalysed by [acyl-carrier-protein] S-malonyltransferase: B0X71_12110.
- Acetyl-CoA <=> Malonyl-CoA. ATP + Acetyl-CoA + HCO3- <=> ADP + Orthophosphate + Malonyl-CoA (R00742, EC 6.4.1.2). Catalysed by acetyl-CoA carboxylase, biotin carboxylase subunit: B0X71_07890, B0X71_12400; acetyl-CoA carboxylase carboxyl transferase subunit alpha: B0X71_06740; acetyl-CoA carboxylase carboxyl transferase subunit beta: B0X71_06735; acetyl-CoA carboxylase biotin carboxyl carrier protein: B0X71_07885, B0X71_12395.
- Acetaldehyde <=> Acetate. Acetaldehyde + NAD+ + H2O <=> Acetate + NADH + H+ (R00710, EC 1.2.1.3). Catalysed by aldehyde dehydrogenase (NAD+): B0X71_06430.
- Acetate <=> Acetyl-CoA. ATP + Acetate + CoA <=> AMP + Diphosphate + Acetyl-CoA (R00235, EC 6.2.1.1). Catalysed by acetyl-CoA synthetase: B0X71_06615, B0X71_06665, B0X71_08830, B0X71_13975.
- Propanoyl-CoA + Acetyl-CoA <=> 2-Methylacetoacetyl-CoA. Propanoyl-CoA + Acetyl-CoA <=> CoA + 2-Methylacetoacetyl-CoA (R00927, EC 2.3.1.16). Catalysed by acetyl-CoA acyltransferase: B0X71_02380, B0X71_05915.
- cis-beta-D-Glucosyl-2-hydroxycinnamate <=> cis-2-Hydroxycinnamate. cis-beta-D-Glucosyl-2-hydroxycinnamate + H2O <=> cis-2-Hydroxycinnamate + D-Glucose (R04998, EC 3.2.1.21). Catalysed by beta-glucosidase: B0X71_16925.
- Acetaldehyde <=> Acetate. Acetaldehyde + NADP+ + H2O <=> Acetate + NADPH + H+ (R00711, EC 1.2.1.-). Catalysed by aldehyde dehydrogenase: B0X71_16115.
- Malonyl-CoA <=> Dodecanoyl-[acyl-carrier protein]. Malonyl-CoA + Acetyl-CoA <=> Dodecanoyl-[acyl-carrier protein] (R11671). Catalysed by 3-oxoacyl-[acyl-carrier protein] reductase: B0X71_07010, B0X71_08265, B0X71_11825, B0X71_12105, B0X71_13845, B0X71_17365, B0X71_18395; enoyl-[acyl-carrier protein] reductase I: B0X71_12885; [acyl-carrier-protein] S-malonyltransferase: B0X71_12110.
- L-Aspartate <=> Oxaloacetate. L-Aspartate + 2-Oxoglutarate <=> Oxaloacetate + L-Glutamate (R00355, EC 2.6.1.1). Catalysed by aspartate aminotransferase: B0X71_11310.
- Oxaloacetate <=> Phosphoenolpyruvate. ATP + Oxaloacetate <=> ADP + Phosphoenolpyruvate + CO2 (R00341, EC 4.1.1.49). Catalysed by phosphoenolpyruvate carboxykinase (ATP): B0X71_06415.
- Phosphoenolpyruvate + Glycerone <=> Pyruvate + Glycerone phosphate (R01012, EC 2.7.1.121). Catalysed by phosphoenolpyruvate---glycerone phosphotransferase subunit DhaK: B0X71_18380.
- sn-Glycerol 1-phosphate <=> Heptaprenylglyceryl phosphate. sn-Glycerol 1-phosphate + all-trans-Heptaprenyl diphosphate <=> Heptaprenylglyceryl phosphate + Diphosphate (R12699, EC 2.5.1.-). Catalysed by heptaprenylglyceryl phosphate synthase: B0X71_04515.
- Heptaprenylglycerol <=> Diacetylheptaprenylglycerol. Heptaprenylglycerol + 2 Acetyl-CoA <=> Diacetylheptaprenylglycerol + 2 CoA (R12701, EC 2.3.1.-). Catalysed by heptaprenylglycerol acetyltransferase: B0X71_05780.
- Pyruvate <=> Phosphoenolpyruvate. ATP + Pyruvate <=> ADP + Phosphoenolpyruvate (R00200, EC 2.7.1.40). Catalysed by pyruvate kinase: B0X71_06750.
- Pyruvate <=> Acetyl-CoA. Pyruvate + CoA + NAD+ <=> Acetyl-CoA + CO2 + NADH + H+ (R00209, EC 1.2.1.104). Catalysed by pyruvate dehydrogenase E1 component subunit alpha: B0X71_12625; pyruvate dehydrogenase E1 component subunit beta: B0X71_12620; dihydrolipoyl dehydrogenase: B0X71_07985, B0X71_12610; pyruvate dehydrogenase E2 component (dihydrolipoyllysine-residue acetyltransferase): B0X71_12615, B0X71_17440.
- L-Tyrosine <=> 3-(4-Hydroxyphenyl)pyruvate. L-Tyrosine + 2-Oxoglutarate <=> 3-(4-Hydroxyphenyl)pyruvate + L-Glutamate (R00734, EC 2.6.1.1, 2.6.1.9). Catalysed by aspartate aminotransferase: B0X71_11310; histidinol-phosphate aminotransferase: B0X71_11425.
- Dimethylallyl diphosphate <=> tRNA containing 6-isopentenyladenosine. Dimethylallyl diphosphate + tRNA adenine <=> Diphosphate + tRNA containing 6-isopentenyladenosine (R01122, EC 2.5.1.75). Catalysed by tRNA dimethylallyltransferase: B0X71_11760.
- Dimethylallyl diphosphate <=> 1-Hydroxy-2-methyl-2-butenyl 4-diphosphate. Dimethylallyl diphosphate + 2 Oxidized ferredoxin + H2O <=> 1-Hydroxy-2-methyl-2-butenyl 4-diphosphate + 2 Reduced ferredoxin + 2 H+ (R08210, EC 1.17.7.4). Catalysed by 4-hydroxy-3-methylbut-2-en-1-yl diphosphate reductase: B0X71_07700.
- Menaquinone <=> Menaquinol. Menaquinone + H+ + NADH <=> Menaquinol + NAD+ (R02964, EC 1.6.5.2). Catalysed by NAD(P)H dehydrogenase (quinone): B0X71_02155, B0X71_08720, B0X71_19975; NAD(P)H dehydrogenase (quinone): B0X71_17845.
- Phylloquinol <=> Phylloquinone. Phylloquinone + NADH + H+ <=> Phylloquinol + NAD+ (R03816, EC 1.6.5.2). Catalysed by NAD(P)H dehydrogenase (quinone): B0X71_02155, B0X71_08720, B0X71_19975; NAD(P)H dehydrogenase (quinone): B0X71_17845.
- L-Valine <=> 3-Methyl-2-oxobutanoic acid. L-Valine + H2O + NAD+ <=> 3-Methyl-2-oxobutanoic acid + Ammonia + NADH + H+ (R01434, EC 1.4.1.9). Catalysed by leucine dehydrogenase: B0X71_07975.
- L-Isoleucine <=> (S)-3-Methyl-2-oxopentanoic acid. L-Isoleucine + NAD+ + H2O <=> (S)-3-Methyl-2-oxopentanoic acid + Ammonia + NADH + H+ (R02196, EC 1.4.1.9). Catalysed by leucine dehydrogenase: B0X71_07975.
- 2-Oxoglutarate <=> Succinyl-CoA. 2-Oxoglutarate + CoA + NAD+ <=> Succinyl-CoA + CO2 + NADH + H+ (R08549, EC 1.2.1.105). Catalysed by 2-oxoglutarate dehydrogenase E1 component: B0X71_10780; dihydrolipoyl dehydrogenase: B0X71_07985, B0X71_12610; 2-oxoglutarate dehydrogenase E2 component (dihydrolipoamide succinyltransferase): B0X71_10775.
- L-Glutamate <=> 2-Oxoglutarate. 2 L-Glutamate + NADP+ <=> L-Glutamine + 2-Oxoglutarate + NADPH + H+ (R00114, EC 1.4.1.13). Catalysed by glutamate synthase (NADPH) large chain: B0X71_08165; glutamate synthase (NADPH) small chain: B0X71_08170.
- L-Glutamate <=> L-Glutamyl 5-phosphate. ATP + L-Glutamate <=> ADP + L-Glutamyl 5-phosphate (R00239, EC 2.7.2.11). Catalysed by glutamate 5-kinase: B0X71_18220.
- Uroporphyrinogen I <=> Coproporphyrinogen I. Uroporphyrinogen I <=> Coproporphyrinogen I + 4 CO2 (R04972, EC 4.1.1.37). Catalysed by uroporphyrinogen decarboxylase: B0X71_05275.
- Coproporphyrinogen III <=> Coproporphyrin III. Coproporphyrinogen III + 3 Oxygen <=> Coproporphyrin III + 3 Hydrogen peroxide (R04178, EC 1.3.3.15). Catalysed by protoporphyrinogen/coproporphyrinogen III oxidase: B0X71_01335.
- Heme <=> Heme O. Heme + H2O + trans,trans-Farnesyl diphosphate <=> Heme O + Diphosphate (R07411, EC 2.5.1.141). Catalysed by heme o synthase: B0X71_12510.
- Heme O <=> Heme A. Heme O + H2O + 2 Acceptor <=> Heme A + 2 Reduced acceptor (R07412, EC 1.17.99.9). Catalysed by heme a synthase: B0X71_12515.
- Heme <=> 5-Oxo-delta-bilirubin. Heme + 5 Reduced acceptor + 4 Oxygen <=> 5-Oxo-delta-bilirubin + Fe2+ + Formaldehyde + 5 Acceptor + 4 H2O (R10468, EC 1.14.99.48). Catalysed by heme oxygenase (staphylobilin-producing): B0X71_18150.
- 3-Phospho-D-glycerate <=> 3-Phospho-D-glyceroyl phosphate. ATP + 3-Phospho-D-glycerate <=> ADP + 3-Phospho-D-glyceroyl phosphate (R01512, EC 2.7.2.3). Catalysed by phosphoglycerate kinase: B0X71_05845.
- 3-Phospho-D-glycerate <=> 3-Phosphonooxypyruvate. 3-Phospho-D-glycerate + NAD+ <=> 3-Phosphonooxypyruvate + NADH + H+ (R01513, EC 1.1.1.95). Catalysed by D-3-phosphoglycerate dehydrogenase / 2-oxoglutarate reductase: B0X71_11190.
- L-Serine <=> Pyruvate. L-Serine <=> Pyruvate + Ammonia (R00220, EC 4.3.1.17, 4.3.1.19). Catalysed by L-serine dehydratase: B0X71_12130, B0X71_12135; threonine dehydratase: B0X71_00610, B0X71_04250, B0X71_14425, B0X71_18025.
- L-Cystathionine <=> L-Cysteine. L-Cystathionine + H2O <=> L-Cysteine + Ammonia + 2-Oxobutanoate (R01001, EC 4.4.1.1). Catalysed by cystathionine gamma-lyase / homocysteine desulfhydrase: B0X71_15400.
- L-Cystathionine <=> L-Homocysteine. L-Cystathionine + H2O <=> L-Homocysteine + Ammonia + Pyruvate (R01286, EC 4.4.1.13). Catalysed by cysteine-S-conjugate beta-lyase: B0X71_03555; cysteine-S-conjugate beta-lyase: B0X71_06170.
- L-Homocysteine <=> L-Methionine. 5-Methyltetrahydrofolate + L-Homocysteine <=> Tetrahydrofolate + L-Methionine (R00946, EC 2.1.1.13). Catalysed by 5-methyltetrahydrofolate--homocysteine methyltransferase: B0X71_20010; methionine synthase / methylenetetrahydrofolate reductase (NADH): B0X71_20015.
- 2-(2'-Methylthio)ethylmalic acid <=> 3-(2'-Methylthio)ethylmalic acid (R08620, EC 4.2.1.170). Catalysed by 3-isopropylmalate/(R)-2-methylmalate dehydratase large subunit: B0X71_00600, B0X71_17585.
- 2-Oxo-5-methylthiopentanoic acid <=> Homomethionine. 2-Oxo-5-methylthiopentanoic acid + L-Amino acid <=> Homomethionine + 2-Oxo acid (R08622, EC 2.6.1.-). Catalysed by branched-chain amino acid aminotransferase: B0X71_00570, B0X71_18245, B0X71_18420.
- L-Homocysteine <=> L-Methionine. Betaine + L-Homocysteine <=> N,N-Dimethylglycine + L-Methionine (R02821, EC 2.1.1.5). Catalysed by betaine-homocysteine S-methyltransferase: B0X71_09835.
- D-Glycerate <=> 2-Phospho-D-glycerate. D-Glycerate + ATP <=> 2-Phospho-D-glycerate + ADP (R08572, EC 2.7.1.165). Catalysed by glycerate 2-kinase: B0X71_04175.
- 2-Phospho-D-glycerate <=> Phosphoenolpyruvate. 2-Phospho-D-glycerate <=> Phosphoenolpyruvate + H2O (R00658, EC 4.2.1.11). Catalysed by enolase 1/2/3: B0X71_05860.
- 2-Phospho-D-glycerate <=> 3-Phospho-D-glycerate (R01518, EC 5.4.2.11, 5.4.2.12). Catalysed by 2,3-bisphosphoglycerate-dependent phosphoglycerate mutase: B0X71_15940, B0X71_16640; 2,3-bisphosphoglycerate-independent phosphoglycerate mutase: B0X71_05855.
- Ammonia <=> L-Glutamine. L-Glutamine + H2O <=> L-Glutamate + Ammonia (R00256, EC 3.5.1.2, 6.3.5.5). Catalysed by glutaminase: B0X71_10600, B0X71_18455; carbamoyl-phosphate synthase large subunit: B0X71_11005, B0X71_12260, B0X71_17300; carbamoyl-phosphate synthase small subunit: B0X71_12265, B0X71_17305; phosphoribosylformylglycinamidine synthase subunit PurQ / glutaminase: B0X71_04465.
- L-Proline <=> (S)-1-Pyrroline-5-carboxylate. L-Proline + NAD+ <=> (S)-1-Pyrroline-5-carboxylate + NADH + H+ (R01248, EC 1.5.1.2). Catalysed by pyrroline-5-carboxylate reductase: B0X71_08075.
- L-Proline <=> (S)-1-Pyrroline-5-carboxylate. L-Proline + NADP+ <=> (S)-1-Pyrroline-5-carboxylate + NADPH + H+ (R01251, EC 1.5.1.2). Catalysed by pyrroline-5-carboxylate reductase: B0X71_08075.
- L-Proline <=> (S)-1-Pyrroline-5-carboxylate. L-Proline + Quinone <=> (S)-1-Pyrroline-5-carboxylate + Hydroquinone (R01253, EC 1.5.5.2). Catalysed by proline dehydrogenase: B0X71_05905.
- ATP + Glycerol <=> ADP + sn-Glycerol 3-phosphate (R00847, EC 2.7.1.30). Catalysed by glycerol kinase: B0X71_13535.
- Links D-Glyceraldehyde and D-Glycerate. D-Glyceraldehyde + NAD+ + H2O <=> D-Glycerate + NADH + H+ (R01752, EC 1.2.1.3). Catalysed by aldehyde dehydrogenase (NAD+): B0X71_06430.
- Phosphatidate <=> CDP-diacylglycerol. CTP + Phosphatidate <=> Diphosphate + CDP-diacylglycerol (R01799, EC 2.7.7.41). Catalysed by phosphatidate cytidylyltransferase: B0X71_11955.
- Phosphatidate <=> 1-Acyl-sn-glycerol 3-phosphate. Phosphatidate + CoA <=> 1-Acyl-sn-glycerol 3-phosphate + Acyl-CoA (R02241, EC 2.3.1.51). Catalysed by 1-acyl-sn-glycerol-3-phosphate acyltransferase: B0X71_11505.
- 1,2-Diacyl-sn-glycerol <=> Phosphatidate. ATP + 1,2-Diacyl-sn-glycerol <=> ADP + Phosphatidate (R02240, EC 2.7.1.107). Catalysed by diacylglycerol kinase (ATP): B0X71_02540, B0X71_04555, B0X71_09920.
- ADP <=> ATP. ATP + NDP <=> ADP + Nucleoside triphosphate (R00331, EC 2.7.4.6). Catalysed by nucleoside-diphosphate kinase: B0X71_11445.
- L-Ornithine <=> L-Glutamate 5-semialdehyde. L-Ornithine + 2-Oxoglutarate <=> L-Glutamate 5-semialdehyde + L-Glutamate (R00667, EC 2.6.1.13). Catalysed by ornithine--oxo-acid transaminase: B0X71_06230.
- L-Glutamate 5-semialdehyde <=> L-Glutamyl 5-phosphate. L-Glutamate 5-semialdehyde + Orthophosphate + NADP+ <=> L-Glutamyl 5-phosphate + NADPH + H+ (R03313, EC 1.2.1.41). Catalysed by glutamate-5-semialdehyde dehydrogenase: B0X71_18215.
- S-Adenosylmethioninamine + Putrescine <=> Spermidine. S-Adenosylmethioninamine + Putrescine <=> 5'-Methylthioadenosine + Spermidine (R01920, EC 2.5.1.16). Catalysed by spermidine synthase: B0X71_01965, B0X71_15265.
- sn-Glycerol 3-phosphate <=> Glycerone phosphate. sn-Glycerol 3-phosphate + NAD+ <=> Glycerone phosphate + NADH + H+ (R00842, EC 1.1.1.94). Catalysed by glycerol-3-phosphate dehydrogenase (NAD(P)+): B0X71_11490.
- sn-Glycerol 3-phosphate <=> Glycerone phosphate. sn-Glycerol 3-phosphate + NADP+ <=> Glycerone phosphate + NADPH + H+ (R00844, EC 1.1.1.94). Catalysed by glycerol-3-phosphate dehydrogenase (NAD(P)+): B0X71_11490.
- sn-Glycerol 3-phosphate <=> Glycerone phosphate. sn-Glycerol 3-phosphate + FAD <=> Glycerone phosphate + FADH2 (R00848, EC 1.1.5.3). Catalysed by glycerol-3-phosphate dehydrogenase: B0X71_13530.
- sn-Glycerol 3-phosphate <=> 1-Acyl-sn-glycerol 3-phosphate. Acyl phosphate + sn-Glycerol 3-phosphate <=> 1-Acyl-sn-glycerol 3-phosphate + Orthophosphate (R12241, EC 2.3.1.275). Catalysed by acyl phosphate:glycerol-3-phosphate acyltransferase: B0X71_08205, B0X71_15685.
- D-Ribulose 5-phosphate <=> D-Xylulose 5-phosphate (R01529, EC 5.1.3.1). Catalysed by ribulose-phosphate 3-epimerase: B0X71_12160.
- 2-Polyprenyl-6-methoxy-1,4-benzoquinone <=> 2-Polyprenyl-3-methyl-6-methoxy-1,4-benzoquinone. 2-Polyprenyl-6-methoxy-1,4-benzoquinone + S-Adenosyl-L-methionine <=> 2-Polyprenyl-3-methyl-6-methoxy-1,4-benzoquinone + S-Adenosyl-L-homocysteine (R08774). Catalysed by demethylmenaquinone methyltransferase / 2-methoxy-6-polyprenyl-1,4-benzoquinol methylase: B0X71_11455.
- D-Fructose 6-phosphate <=> D-Fructose 1,6-bisphosphate. ATP + D-Fructose 6-phosphate <=> ADP + D-Fructose 1,6-bisphosphate (R00756, EC 2.7.1.11). Catalysed by 6-phosphofructokinase 1: B0X71_06745.
- D-Fructose 1,6-bisphosphate <=> Glycerone phosphate + D-Glyceraldehyde 3-phosphate (R01068, EC 4.1.2.13). Catalysed by fructose-bisphosphate aldolase, class I: B0X71_18440; fructose-bisphosphate aldolase, class II: B0X71_15105.
- D-Glyceraldehyde 3-phosphate <=> Glycerone phosphate (R01015, EC 5.3.1.1). Catalysed by triosephosphate isomerase (TIM): B0X71_05850.
- D-Glyceraldehyde 3-phosphate <=> 3-Phospho-D-glyceroyl phosphate. D-Glyceraldehyde 3-phosphate + Orthophosphate + NAD+ <=> 3-Phospho-D-glyceroyl phosphate + NADH + H+ (R01061, EC 1.2.1.12, 1.2.1.59). Catalysed by glyceraldehyde 3-phosphate dehydrogenase (phosphorylating): B0X71_05840; glyceraldehyde-3-phosphate dehydrogenase (NAD(P)+) (phosphorylating): B0X71_06805.
- D-Glyceraldehyde 3-phosphate <=> 3-Phospho-D-glyceroyl phosphate. D-Glyceraldehyde 3-phosphate + Orthophosphate + NADP+ <=> 3-Phospho-D-glyceroyl phosphate + NADPH + H+ (R01063, EC 1.2.1.59). Catalysed by glyceraldehyde-3-phosphate dehydrogenase (NAD(P)+) (phosphorylating): B0X71_06805.
- D-Glyceraldehyde 3-phosphate + D-Fructose 6-phosphate <=> D-Erythrose 4-phosphate + D-Xylulose 5-phosphate. D-Fructose 6-phosphate + D-Glyceraldehyde 3-phosphate <=> D-Erythrose 4-phosphate + D-Xylulose 5-phosphate (R01067, EC 2.2.1.1). Catalysed by transketolase: B0X71_11680.
- D-Glyceraldehyde 3-phosphate + Sedoheptulose 7-phosphate <=> D-Xylulose 5-phosphate + D-Ribose 5-phosphate. Sedoheptulose 7-phosphate + D-Glyceraldehyde 3-phosphate <=> D-Ribose 5-phosphate + D-Xylulose 5-phosphate (R01641, EC 2.2.1.1). Catalysed by transketolase: B0X71_11680.
- D-Ribose 5-phosphate <=> 5-Phospho-alpha-D-ribose 1-diphosphate. ATP + D-Ribose 5-phosphate <=> AMP + 5-Phospho-alpha-D-ribose 1-diphosphate (R01049, EC 2.7.6.1). Catalysed by ribose-phosphate pyrophosphokinase: B0X71_00240, B0X71_17920, B0X71_17965.
- D-Ribose 5-phosphate <=> D-Ribulose 5-phosphate (R01056, EC 5.3.1.6). Catalysed by ribose 5-phosphate isomerase B: B0X71_15045.
- D-Glyceraldehyde 3-phosphate + Sedoheptulose 7-phosphate <=> D-Erythrose 4-phosphate + D-Fructose 6-phosphate. Sedoheptulose 7-phosphate + D-Glyceraldehyde 3-phosphate <=> D-Erythrose 4-phosphate + D-Fructose 6-phosphate (R08575, EC 2.2.1.2). Catalysed by transaldolase: B0X71_15100.
- D-Fructose 6-phosphate <=> D-Fructose 1,6-bisphosphate. D-Fructose 1,6-bisphosphate + H2O <=> D-Fructose 6-phosphate + Orthophosphate (R00762, EC 3.1.3.11). Catalysed by fructose-1,6-bisphosphatase II: B0X71_15090; fructose-1,6-bisphosphatase III: B0X71_17620.
- L-2-Aminoadipate <=> 2-Oxoadipate. L-2-Aminoadipate + 2-Oxoglutarate <=> 2-Oxoadipate + L-Glutamate (R01939, EC 2.6.1.39). Catalysed by 2-aminoadipate transaminase: B0X71_03800.
- 2-Oxoadipate <=> Glutaryl-CoA. 2-Oxoadipate + CoA + NAD+ <=> Glutaryl-CoA + CO2 + NADH + H+ (R01933, EC 1.2.1.-). Catalysed by dihydrolipoyl dehydrogenase: B0X71_07985, B0X71_12610; 2-oxoglutarate dehydrogenase E2 component (dihydrolipoamide succinyltransferase): B0X71_10775.
- Indole <=> L-Tryptophan. L-Serine + Indole <=> L-Tryptophan + H2O (R00674, EC 4.2.1.20). Catalysed by tryptophan synthase alpha chain: B0X71_13365; tryptophan synthase beta chain: B0X71_13370.
- S-Adenosyl-L-methionine <=> S-Adenosylmethioninamine. S-Adenosyl-L-methionine + H+ <=> S-Adenosylmethioninamine + CO2 (R00178, EC 4.1.1.50). Catalysed by S-adenosylmethionine decarboxylase: B0X71_06810.
- 2,3,4,5-Tetrahydrodipicolinate <=> N-Acetyl-L-2-amino-6-oxopimelate. 2,3,4,5-Tetrahydrodipicolinate + Acetyl-CoA + H2O <=> N-Acetyl-L-2-amino-6-oxopimelate + CoA (R04364, EC 2.3.1.89). Catalysed by tetrahydrodipicolinate N-acetyltransferase: B0X71_08290.
- L-Arginine <=> Urea + L-Ornithine. L-Arginine + H2O <=> L-Ornithine + Urea (R00551, EC 3.5.3.1). Catalysed by arginase: B0X71_00940.
- L-Arginine <=> Agmatine. L-Arginine <=> Agmatine + CO2 (R00566, EC 4.1.1.19). Catalysed by arginine decarboxylase: B0X71_12595.
- Agmatine <=> Putrescine. Agmatine + H2O <=> Putrescine + Urea (R01157, EC 3.5.3.11). Catalysed by agmatinase: B0X71_15260.
- Propanoyl-CoA <=> (S)-Methylmalonyl-CoA. ATP + Propanoyl-CoA + HCO3- <=> ADP + Orthophosphate + (S)-Methylmalonyl-CoA (R01859, EC 6.4.1.3). Catalysed by propionyl-CoA carboxylase beta subunit: B0X71_08040.
- Prephenate <=> 3-(4-Hydroxyphenyl)pyruvate. Prephenate + NAD+ <=> 3-(4-Hydroxyphenyl)pyruvate + CO2 + NADH + H+ (R01728, EC 1.3.1.12). Catalysed by prephenate dehydrogenase: B0X71_11420.
- Isocitrate <=> Oxalosuccinate. Isocitrate + NADP+ <=> Oxalosuccinate + NADPH + H+ (R01899, EC 1.1.1.42). Catalysed by isocitrate dehydrogenase: B0X71_06765.
- Oxalosuccinate <=> 2-Oxoglutarate. Oxalosuccinate <=> 2-Oxoglutarate + CO2 (R00268, EC 1.1.1.42). Catalysed by isocitrate dehydrogenase: B0X71_06765.
- (S)-Malate <=> Oxaloacetate. (S)-Malate + Quinone <=> Oxaloacetate + Hydroquinone (R00361, EC 1.1.5.4). Catalysed by malate dehydrogenase (quinone): B0X71_18460.
- (S)-Malate <=> Fumarate. (S)-Malate <=> Fumarate + H2O (R01082, EC 4.2.1.2). Catalysed by fumarate hydratase, class II: B0X71_02085.
- D-Glucose 1-phosphate <=> alpha-D-Glucose 6-phosphate (R00959, EC 5.4.2.2). Catalysed by phosphoglucomutase: B0X71_13740.
- alpha-D-Glucose 6-phosphate <=> beta-D-Glucose 6-phosphate (R02739, EC 5.3.1.9). Catalysed by glucose-6-phosphate isomerase: B0X71_18060.
- D-Glucono-1,5-lactone 6-phosphate <=> 6-Phospho-D-gluconate. D-Glucono-1,5-lactone 6-phosphate + H2O <=> 6-Phospho-D-gluconate (R02035, EC 3.1.1.31). Catalysed by 6-phosphogluconolactonase: B0X71_02920.
- 6-Phospho-D-gluconate <=> D-Ribulose 5-phosphate. 6-Phospho-D-gluconate + NADP+ <=> D-Ribulose 5-phosphate + CO2 + NADPH + H+ (R01528, EC 1.1.1.44). Catalysed by 6-phosphogluconate dehydrogenase: B0X71_07335.
- 6-Phospho-D-gluconate <=> D-Ribulose 5-phosphate. 6-Phospho-D-gluconate + NAD+ <=> D-Ribulose 5-phosphate + CO2 + NADH + H+ (R10221, EC 1.1.1.343). Catalysed by 6-phosphogluconate dehydrogenase: B0X71_07335.
- alpha-D-Glucose 6-phosphate <=> beta-D-Fructose 6-phosphate (R02740, EC 5.3.1.9). Catalysed by glucose-6-phosphate isomerase: B0X71_18060.
- alpha-D-Glucose 6-phosphate <=> D-Fructose 6-phosphate (R13199, EC 5.3.1.9). Catalysed by glucose-6-phosphate isomerase: B0X71_18060.
- D-Glucose 1-phosphate <=> D-Glucose 6-phosphate (R08639, EC 5.4.2.2). Catalysed by phosphoglucomutase: B0X71_13740.
- D-Glucose 6-phosphate <=> D-Glucose. ATP + D-Glucose <=> ADP + D-Glucose 6-phosphate (R00299, EC 2.7.1.2). Catalysed by glucokinase: B0X71_13555, B0X71_18065.
- D-Gluconic acid <=> 6-Phospho-D-gluconate. ATP + D-Gluconic acid <=> ADP + 6-Phospho-D-gluconate (R01737, EC 2.7.1.12). Catalysed by gluconokinase: B0X71_07345.
- D-Glucose 6-phosphate <=> D-Fructose 6-phosphate (R00771, EC 5.3.1.9). Catalysed by glucose-6-phosphate isomerase: B0X71_18060.
- 1D-myo-Inositol 3-phosphate <=> myo-Inositol. 1D-myo-Inositol 3-phosphate + H2O <=> myo-Inositol + Orthophosphate (R01187, EC 3.1.3.25). Catalysed by myo-inositol-1(or 4)-monophosphatase: B0X71_12570.
- Starch <=> D-Glucose 1-phosphate. Starch + Orthophosphate <=> Amylose + D-Glucose 1-phosphate (R02111, EC 2.4.1.1). Catalysed by glycogen phosphorylase: B0X71_02945.
- Starch <=> Maltose + Dextrin. Starch <=> Dextrin + Maltose (R02112, EC 3.2.1.133). Catalysed by cyclomaltodextrinase / maltogenic alpha-amylase / neopullulanase: B0X71_13045.
- Maltodextrin <=> Maltose. Maltodextrin + H2O <=> Maltose (R11262, EC 3.2.1.133). Catalysed by cyclomaltodextrinase / maltogenic alpha-amylase / neopullulanase: B0X71_13045.
- alpha,alpha-Trehalose <=> D-Glucose. alpha,alpha-Trehalose + Orthophosphate <=> D-Glucose + beta-D-Glucose 1-phosphate (R02727, EC 2.4.1.64). Catalysed by alpha,alpha-trehalose phosphorylase: B0X71_18070.
- L-Homoserine <=> O-Succinyl-L-homoserine. Succinyl-CoA + L-Homoserine <=> CoA + O-Succinyl-L-homoserine (R01777, EC 2.3.1.46). Catalysed by homoserine O-acetyltransferase/O-succinyltransferase: B0X71_08855, B0X71_15675.
- O-Succinyl-L-homoserine <=> Succinate + L-Cystathionine. O-Succinyl-L-homoserine + L-Cysteine <=> L-Cystathionine + Succinate (R03260, EC 2.5.1.48). Catalysed by cystathionine gamma-synthase: B0X71_03560, B0X71_04265, B0X71_13095.
- Succinate <=> Succinyl-CoA. ATP + Succinate + CoA <=> ADP + Orthophosphate + Succinyl-CoA (R00405, EC 6.2.1.5). Catalysed by succinyl-CoA synthetase alpha subunit: B0X71_12025; succinyl-CoA synthetase beta subunit: B0X71_12030.
- Succinate <=> Fumarate. Quinone + Succinate <=> Hydroquinone + Fumarate (R02164, EC 1.3.5.1). Catalysed by succinate dehydrogenase flavoprotein subunit: B0X71_06960; succinate dehydrogenase iron-sulfur subunit: B0X71_06965; succinate dehydrogenase cytochrome b subunit: B0X71_06955.
- L-Threonine <=> Glycine. L-Threonine <=> Glycine + Acetaldehyde (R00751, EC 4.1.2.48). Catalysed by threonine aldolase: B0X71_01395.
- L-Threonine <=> 2-Oxobutanoate. L-Threonine <=> 2-Oxobutanoate + Ammonia (R00996, EC 4.3.1.19). Catalysed by threonine dehydratase: B0X71_00610, B0X71_04250, B0X71_14425, B0X71_18025.
- Penicillin <=> 6-Aminopenicillanate. Penicillin + H2O <=> Carboxylate + 6-Aminopenicillanate (R02170, EC 3.5.1.11). Catalysed by penicillin G amidase: B0X71_02460.
- Fe-coproporphyrin III <=> Coproporphyrin III. Fe-coproporphyrin III + 2 H+ <=> Coproporphyrin III + Fe2+ (R11329, EC 4.99.1.9). Catalysed by protoporphyrin/coproporphyrin ferrochelatase: B0X71_05280.
- Aminofructose 6-phosphate <=> Iminoerythrose 4-phosphate. Aminofructose 6-phosphate + D-Ribose 5-phosphate <=> Iminoerythrose 4-phosphate + Sedoheptulose 7-phosphate (R06590, EC 2.2.1.1). Catalysed by transketolase: B0X71_11680.
- 4,4'-Diaponeurosporene <=> 4,4'-Diaponeurosporenic acid. 4,4'-Diaponeurosporene + 3 Reduced acceptor + 3 Oxygen <=> 4,4'-Diaponeurosporenic acid + 3 Acceptor + 4 H2O (R07654). Catalysed by diapolycopene oxygenase: B0X71_03860.
- 4,4'-Diaponeurosporene <=> 4,4'-Diapolycopene. 4,4'-Diaponeurosporene + FAD <=> 4,4'-Diapolycopene + FADH2 (R09746, EC 1.3.8.2). Catalysed by 4,4'-diapophytoene desaturase: B0X71_04050.
- 4,4'-Diapolycopene <=> 4,4'-Diapolycopenedial. 4,4'-Diapolycopene + 4 Reduced acceptor + 4 Oxygen <=> 4,4'-Diapolycopenedial + 4 Acceptor + 6 H2O (R09671, EC 1.14.99.44). Catalysed by diapolycopene oxygenase: B0X71_03860.
- AMP <=> ADP. ATP + AMP <=> 2 ADP (R00127, EC 2.7.4.3). Catalysed by adenylate kinase: B0X71_00730.
- IMP <=> 1-(5'-Phosphoribosyl)-5-formamido-4-imidazolecarboxamide. IMP + H2O <=> 1-(5'-Phosphoribosyl)-5-formamido-4-imidazolecarboxamide (R01127, EC 3.5.4.10). Catalysed by phosphoribosylaminoimidazolecarboxamide formyltransferase / IMP cyclohydrolase: B0X71_04490.
- IMP <=> Xanthosine 5'-phosphate. IMP + NAD+ + H2O <=> Xanthosine 5'-phosphate + NADH + H+ (R01130, EC 1.1.1.205). Catalysed by IMP dehydrogenase: B0X71_00055.
- Xanthosine 5'-phosphate <=> Xanthine. Xanthosine 5'-phosphate + Diphosphate <=> Xanthine + 5-Phospho-alpha-D-ribose 1-diphosphate (R02142, EC 2.4.2.22, 2.4.2.8). Catalysed by hypoxanthine phosphoribosyltransferase: B0X71_00300; xanthine phosphoribosyltransferase: B0X71_01420.
- Xanthosine 5'-phosphate <=> Xanthosine. Xanthosine 5'-phosphate + H2O <=> Xanthosine + Orthophosphate (R02719, EC 3.1.3.5). Catalysed by 5'-nucleotidase: B0X71_06000, B0X71_14360.
- Xanthosine <=> Xanthine. Xanthosine + Orthophosphate <=> Xanthine + alpha-D-Ribose 1-phosphate (R02297, EC 2.4.2.1). Catalysed by purine-nucleoside phosphorylase: B0X71_10815.
- L-Asparagine <=> L-Aspartate. L-Asparagine + H2O <=> L-Aspartate + Ammonia (R00485, EC 3.5.1.1). Catalysed by L-asparaginase: B0X71_11520.
- L-Asparagine <=> L-Aspartate. ATP + L-Aspartate + L-Glutamine + H2O <=> AMP + Diphosphate + L-Asparagine + L-Glutamate (R00578, EC 6.3.5.4). Catalysed by asparagine synthase (glutamine-hydrolysing): B0X71_09130, B0X71_18595, B0X71_19230.
- N-Acetylornithine <=> L-Ornithine. N-Acetylornithine + H2O <=> Acetate + L-Ornithine (R00669, EC 3.5.1.16). Catalysed by acetylornithine deacetylase: B0X71_04025.
- Ethanol <=> Acetaldehyde. Ethanol + NAD+ <=> Acetaldehyde + NADH + H+ (R00754, EC 1.1.1.1). Catalysed by S-(hydroxymethyl)glutathione dehydrogenase / alcohol dehydrogenase: B0X71_15550.
- 5-Phosphoribosylamine <=> 5-Phospho-alpha-D-ribose 1-diphosphate. 5-Phosphoribosylamine + Diphosphate + L-Glutamate <=> L-Glutamine + 5-Phospho-alpha-D-ribose 1-diphosphate + H2O (R01072, EC 2.4.2.14). Catalysed by amidophosphoribosyltransferase: B0X71_04475.
- L-Leucine <=> 4-Methyl-2-oxopentanoate. L-Leucine + H2O + NAD+ <=> 4-Methyl-2-oxopentanoate + Ammonia + NADH + H+ (R01088, EC 1.4.1.9). Catalysed by leucine dehydrogenase: B0X71_07975.
- L-Leucine <=> 4-Methyl-2-oxopentanoate. L-Leucine + 2-Oxoglutarate <=> 4-Methyl-2-oxopentanoate + L-Glutamate (R01090, EC 2.6.1.42). Catalysed by branched-chain amino acid aminotransferase: B0X71_00570, B0X71_18245, B0X71_18420.
- Butanoyl-CoA <=> Crotonoyl-CoA. Butanoyl-CoA + FAD <=> FADH2 + Crotonoyl-CoA (R01175, EC 1.3.8.1, 1.3.8.7). Catalysed by butyryl-CoA dehydrogenase: B0X71_15150; acyl-CoA dehydrogenase: B0X71_01385, B0X71_02390, B0X71_13850, B0X71_17520.
- alpha-D-Glucose <=> beta-D-Glucose (R01602, EC 5.1.3.3). Catalysed by aldose 1-epimerase: B0X71_18035.
- beta-D-Glucose <=> beta-D-Glucose 6-phosphate. ATP + beta-D-Glucose <=> ADP + beta-D-Glucose 6-phosphate (R01600, EC 2.7.1.2). Catalysed by glucokinase: B0X71_13555, B0X71_18065.
- Apo-[acyl-carrier protein] <=> Acyl-carrier protein. CoA + Apo-[acyl-carrier protein] <=> Adenosine 3',5'-bisphosphate + Acyl-carrier protein (R01625, EC 2.7.8.7). Catalysed by holo-[acyl-carrier protein] synthase: B0X71_02700.
- alpha-D-Glucose <=> alpha-D-Glucose 6-phosphate. ATP + alpha-D-Glucose <=> ADP + alpha-D-Glucose 6-phosphate (R01786, EC 2.7.1.2). Catalysed by glucokinase: B0X71_13555, B0X71_18065.
- (S)-3-Hydroxybutanoyl-CoA <=> Acetoacetyl-CoA. (S)-3-Hydroxybutanoyl-CoA + NAD+ <=> Acetoacetyl-CoA + NADH + H+ (R01975, EC 1.1.1.35). Catalysed by 3-hydroxyacyl-CoA dehydrogenase: B0X71_03905.
- Prunasin <=> Mandelonitrile. Prunasin + H2O <=> Mandelonitrile + D-Glucose (R02558, EC 3.2.1.21). Catalysed by beta-glucosidase: B0X71_16925.
- Prunasin <=> Amygdalin. Prunasin + D-Glucose <=> Amygdalin + H2O (R02985, EC 3.2.1.21). Catalysed by beta-glucosidase: B0X71_16925.
- (S)-3-Hydroxybutanoyl-CoA <=> Crotonoyl-CoA. (S)-3-Hydroxybutanoyl-CoA <=> Crotonoyl-CoA + H2O (R03026, EC 4.2.1.150). Catalysed by short-chain-enoyl-CoA hydratase: B0X71_01755, B0X71_05350, B0X71_17480.
- (S)-2-Methylbutanoyl-CoA <=> 2-Methylbut-2-enoyl-CoA. (S)-2-Methylbutanoyl-CoA + Acceptor <=> 2-Methylbut-2-enoyl-CoA + Reduced acceptor (R03172, EC 1.3.8.1, 1.3.8.7). Catalysed by butyryl-CoA dehydrogenase: B0X71_15150; acyl-CoA dehydrogenase: B0X71_01385, B0X71_02390, B0X71_13850, B0X71_17520.
- Links (S)-2-Methylbutanoyl-CoA and CoA. (S)-2-Methylbutanoyl-CoA + Enzyme N6-(dihydrolipoyl)lysine <=> CoA + [Dihydrolipoyllysine-residue (2-methylpropanoyl)transferase] S-(2-methylbutanoyl)dihydrolipoyllysine (R03174, EC 2.3.1.168). Catalysed by 2-oxoisovalerate dehydrogenase E2 component (dihydrolipoyl transacylase): B0X71_08000.
- 5-Phosphoribosylamine <=> 5'-Phosphoribosylglycinamide. ATP + 5-Phosphoribosylamine + Glycine <=> ADP + Orthophosphate + 5'-Phosphoribosylglycinamide (R04144, EC 6.3.4.13). Catalysed by phosphoribosylamine---glycine ligase: B0X71_04495.
- 5'-Phosphoribosylglycinamide <=> 5'-Phosphoribosyl-N-formylglycinamide. 10-Formyltetrahydrofolate + 5'-Phosphoribosylglycinamide <=> Tetrahydrofolate + 5'-Phosphoribosyl-N-formylglycinamide (R04325, EC 2.1.2.2). Catalysed by phosphoribosylglycinamide formyltransferase 1: B0X71_04485.
- 5'-Phosphoribosyl-N-formylglycinamide <=> 2-(Formamido)-N1-(5'-phosphoribosyl)acetamidine. ATP + 5'-Phosphoribosyl-N-formylglycinamide + L-Glutamine + H2O <=> ADP + Orthophosphate + 2-(Formamido)-N1-(5'-phosphoribosyl)acetamidine + L-Glutamate (R04463, EC 6.3.5.3). Catalysed by phosphoribosylformylglycinamidine synthase subunit PurS: B0X71_04460; phosphoribosylformylglycinamidine synthase subunit PurQ / glutaminase: B0X71_04465; phosphoribosylformylglycinamidine synthase subunit PurL: B0X71_04470.
- 2-(Formamido)-N1-(5'-phosphoribosyl)acetamidine <=> Aminoimidazole ribotide. ATP + 2-(Formamido)-N1-(5'-phosphoribosyl)acetamidine <=> ADP + Orthophosphate + Aminoimidazole ribotide (R04208, EC 6.3.3.1). Catalysed by phosphoribosylformylglycinamidine cyclo-ligase: B0X71_04480.
- Aminoimidazole ribotide <=> 5-Carboxyamino-1-(5-phospho-D-ribosyl)imidazole. ATP + Aminoimidazole ribotide + HCO3- <=> ADP + Orthophosphate + 5-Carboxyamino-1-(5-phospho-D-ribosyl)imidazole (R07404, EC 6.3.4.18). Catalysed by 5-(carboxyamino)imidazole ribonucleotide synthase: B0X71_04445.
- 5-Carboxyamino-1-(5-phospho-D-ribosyl)imidazole <=> 1-(5-Phospho-D-ribosyl)-5-amino-4-imidazolecarboxylate (R07405, EC 5.4.99.18). Catalysed by 5-(carboxyamino)imidazole ribonucleotide mutase: B0X71_04440.
- 1-(5-Phospho-D-ribosyl)-5-amino-4-imidazolecarboxylate <=> 1-(5'-Phosphoribosyl)-5-amino-4-(N-succinocarboxamide)-imidazole. ATP + 1-(5-Phospho-D-ribosyl)-5-amino-4-imidazolecarboxylate + L-Aspartate <=> ADP + Orthophosphate + 1-(5'-Phosphoribosyl)-5-amino-4-(N-succinocarboxamide)-imidazole (R04591, EC 6.3.2.6). Catalysed by phosphoribosylaminoimidazole-succinocarboxamide synthase: B0X71_04455.
- 1-(5'-Phosphoribosyl)-5-amino-4-(N-succinocarboxamide)-imidazole <=> 1-(5'-Phosphoribosyl)-5-amino-4-imidazolecarboxamide. 1-(5'-Phosphoribosyl)-5-amino-4-(N-succinocarboxamide)-imidazole <=> Fumarate + 1-(5'-Phosphoribosyl)-5-amino-4-imidazolecarboxamide (R04559, EC 4.3.2.2). Catalysed by adenylosuccinate lyase: B0X71_04450.
- 1-(5'-Phosphoribosyl)-5-amino-4-imidazolecarboxamide <=> 1-(5'-Phosphoribosyl)-5-formamido-4-imidazolecarboxamide. 10-Formyltetrahydrofolate + 1-(5'-Phosphoribosyl)-5-amino-4-imidazolecarboxamide <=> Tetrahydrofolate + 1-(5'-Phosphoribosyl)-5-formamido-4-imidazolecarboxamide (R04560, EC 2.1.2.3). Catalysed by phosphoribosylaminoimidazolecarboxamide formyltransferase / IMP cyclohydrolase: B0X71_04490.
- (2S,3S)-3-Hydroxy-2-methylbutanoyl-CoA <=> 2-Methylacetoacetyl-CoA. (2S,3S)-3-Hydroxy-2-methylbutanoyl-CoA + NAD+ <=> 2-Methylacetoacetyl-CoA + NADH + H+ (R04203, EC 1.1.1.35). Catalysed by 3-hydroxyacyl-CoA dehydrogenase: B0X71_03905.
- N6-Acetyl-LL-2,6-diaminoheptanedioate <=> N-Acetyl-L-2-amino-6-oxopimelate. N6-Acetyl-LL-2,6-diaminoheptanedioate + 2-Oxoglutarate <=> N-Acetyl-L-2-amino-6-oxopimelate + L-Glutamate (R04467, EC 2.6.1.-). Catalysed by aminotransferase: B0X71_13300.
- 2-Octaprenyl-6-methoxy-1,4-benzoquinone <=> 2-Octaprenyl-3-methyl-6-methoxy-1,4-benzoquinone. 2-Octaprenyl-6-methoxy-1,4-benzoquinone + S-Adenosyl-L-methionine <=> 2-Octaprenyl-3-methyl-6-methoxy-1,4-benzoquinone + S-Adenosyl-L-homocysteine (R04990). Catalysed by demethylmenaquinone methyltransferase / 2-methoxy-6-polyprenyl-1,4-benzoquinol methylase: B0X71_11455.
- UDP-glucose <=> D-Glucose 1-phosphate. UTP + D-Glucose 1-phosphate <=> Diphosphate + UDP-glucose (R00289, EC 2.7.7.9). Catalysed by UTP--glucose-1-phosphate uridylyltransferase: B0X71_13745.
- D-Fructose <=> D-Fructose 6-phosphate. ATP + D-Fructose <=> ADP + D-Fructose 6-phosphate (R00760, EC 2.7.1.4). Catalysed by fructokinase: B0X71_16005.
- Sucrose <=> D-Fructose. Sucrose + H2O <=> D-Fructose + D-Glucose (R00801, EC 3.2.1.20). Catalysed by alpha-glucosidase: B0X71_02355.
- (S)-3-Methyl-2-oxopentanoic acid + Enzyme N6-(lipoyl)lysine <=> [Dihydrolipoyllysine-residue (2-methylpropanoyl)transferase] S-(2-methylbutanoyl)dihydrolipoyllysine + CO2 (R04225, EC 1.2.4.4). Catalysed by 2-oxoisovalerate dehydrogenase E1 component subunit alpha: B0X71_07990; 2-oxoisovalerate dehydrogenase E1 component subunit beta: B0X71_07995.
- Enzyme N6-(dihydrolipoyl)lysine + NAD+ <=> Enzyme N6-(lipoyl)lysine + NADH + H+ (R07618, EC 1.8.1.4). Catalysed by dihydrolipoyl dehydrogenase: B0X71_07985, B0X71_12610.

## Other genes on the map
- B0X71_01000: nitric oxide synthase [K00491; EC 1.14.14.47]
- B0X71_12115: phosphate acyltransferase [K03621; EC 2.3.1.274]

## Modules complete in this genome
- Valine/isoleucine biosynthesis, pyruvate => valine / 2-oxobutanoate => isoleucine (M00019)
- Cysteine biosynthesis, serine => cysteine (M00021)
- Shikimate pathway, phosphoenolpyruvate + erythrose-4P => chorismate (M00022)
- Tryptophan biosynthesis, chorismate => tryptophan (M00023)
- Riboflavin biosynthesis, plants and bacteria, GTP => riboflavin/FMN/FAD (M00125)
- Histidine biosynthesis, PRPP => histidine (M00026)
- Glyoxylate cycle (M00012)
- Menaquinone biosynthesis, chorismate (+ polyprenyl-PP) => menaquinol (M00116)
- Pantothenate biosynthesis, valine/L-aspartate => pantothenate (M00119)
- Threonine biosynthesis, aspartate => homoserine => threonine (M00018)
- Leucine biosynthesis, 2-oxoisovalerate => 2-oxoisocaproate (M00432)
- Siroheme biosynthesis, glutamyl-tRNA => siroheme (M00846)
